Transport reactions in Homo sapiens (part 7 of 21)
Subsystem of blankName (saracardoso/Metabolic_Models), a genome-scale metabolic model of Homo sapiens. It holds 4034 reactions and 586 genes.

- Na+ [extracellular] + phenylalanine [cytosol] + proline [extracellular] => Na+ [cytosol] + phenylalanine [extracellular] + proline [cytosol]. MAR05743, encoded by SLC7A6. PMID 14770309, 14770310. Closed in the default model.
- arginine [cytosol] + H+ [extracellular] + phenylalanine [extracellular] => arginine [extracellular] + H+ [cytosol] + phenylalanine [cytosol]. Transport of Phenylalanine by Y+Lat1 Or Y+Lat2 with Symport of H, encoded by (SLC7A6 and SLC3A2) or (SLC7A7 and SLC3A2). PMID 11546643, 18195088.
- Na+ [extracellular] + phenylalanine [cytosol] + valine [extracellular] => Na+ [cytosol] + phenylalanine [extracellular] + valine [cytosol]. MAR05773, encoded by SLC7A6. PMID 14770309, 14770310. Closed in the default model.
- chloride [extracellular] + Na+ [extracellular] + phenylalanine [extracellular] => chloride [cytosol] + Na+ [cytosol] + phenylalanine [cytosol]. Phenylalanine Transport by B0At3, encoded by CLTRN and SLC6A18. Closed in the default model.
- Na+ [extracellular] + phenylalanine [cytosol] + threonine [extracellular] => Na+ [cytosol] + phenylalanine [extracellular] + threonine [cytosol]. MAR05788, encoded by SLC7A6. PMID 14770309, 14770310. Closed in the default model.
- Na+ [extracellular] + threonine [cytosol] + tyrosine [extracellular] => Na+ [cytosol] + threonine [extracellular] + tyrosine [cytosol]. MAR05704, encoded by SLC7A6. PMID 14770309, 14770310. Closed in the default model.
- proline [cytosol] + threonine [extracellular] => proline [extracellular] + threonine [cytosol]. MAR05565, encoded by SLC7A5. PMID 14770309, 14770310. Closed in the default model.
- Na+ [extracellular] + proline [extracellular] + serine [cytosol] => Na+ [cytosol] + proline [cytosol] + serine [extracellular]. MAR05740, encoded by SLC7A6. PMID 14770309, 14770310. Closed in the default model.
- proline [cytosol] + tryptophan [extracellular] => proline [extracellular] + tryptophan [cytosol]. MAR05527, encoded by SLC7A5 or ABCA1. PMID 14770309, 14770310. Closed in the default model.
- Na+ [extracellular] + proline [extracellular] + tryptophan [cytosol] => Na+ [cytosol] + proline [cytosol] + tryptophan [extracellular]. MAR05742, encoded by SLC7A6. PMID 14770309, 14770310. Closed in the default model.
- proline [cytosol] + tyrosine [extracellular] => proline [extracellular] + tyrosine [cytosol]. MAR05544, encoded by SLC7A5. PMID 14770309, 14770310. Closed in the default model.
- Na+ [extracellular] + proline [extracellular] + tyrosine [cytosol] => Na+ [cytosol] + proline [cytosol] + tyrosine [extracellular]. MAR05744, encoded by SLC7A6. PMID 14770309, 14770310. Closed in the default model.
- proline [cytosol] + valine [extracellular] => proline [extracellular] + valine [cytosol]. MAR05564, encoded by SLC7A5. PMID 14770309, 14770310. Closed in the default model.
- Na+ [extracellular] + proline [extracellular] + valine [cytosol] => Na+ [cytosol] + proline [cytosol] + valine [extracellular]. MAR05748, encoded by SLC7A6. PMID 14770309, 14770310. Closed in the default model.
- Na+ [extracellular] + proline [cytosol] + serine [extracellular] => Na+ [cytosol] + proline [extracellular] + serine [cytosol]. MAR05641, encoded by SLC7A6 or SLC7A5. PMID 14770309, 14770310. Closed in the default model.
- Na+ [extracellular] + proline [extracellular] + threonine [cytosol] => Na+ [cytosol] + proline [cytosol] + threonine [extracellular]. MAR05749, encoded by SLC7A6. PMID 14770309, 14770310. Closed in the default model.
- Na+ [extracellular] + proline [cytosol] + tryptophan [extracellular] => Na+ [cytosol] + proline [extracellular] + tryptophan [cytosol]. MAR05671, encoded by SLC7A6 or SLC7A5. PMID 14770309, 14770310. Closed in the default model.
- Na+ [extracellular] + ornithine [cytosol] + proline [extracellular] => Na+ [cytosol] + ornithine [extracellular] + proline [cytosol]. MAR05879, encoded by SLC7A6. PMID 14770309, 14770310. Closed in the default model.
- ornithine [extracellular] + serine [cytosol] => ornithine [cytosol] + serine [extracellular]. MAR05942, encoded by SLC7A9 and SLC7A6 and SLC3A1. PMID 14770309, 14770310. Closed in the default model.
- Na+ [extracellular] + ornithine [cytosol] + valine [extracellular] => Na+ [cytosol] + ornithine [extracellular] + valine [cytosol]. MAR05889, encoded by SLC7A6. PMID 14770309, 14770310. Closed in the default model.
- methionine [cytosol] + ornithine [extracellular] => methionine [extracellular] + ornithine [cytosol]. MAR05943, encoded by SLC7A9 and SLC7A6 and SLC3A1. PMID 14770309, 14770310. Closed in the default model.
- Na+ [extracellular] + ornithine [cytosol] + threonine [extracellular] => Na+ [cytosol] + ornithine [extracellular] + threonine [cytosol]. MAR05894, encoded by SLC7A6. PMID 14770309, 14770310. Closed in the default model.
- ornithine [extracellular] + tryptophan [cytosol] => ornithine [cytosol] + tryptophan [extracellular]. MAR05944, encoded by SLC7A9 and SLC7A6 and SLC3A1. PMID 14770309, 14770310. Closed in the default model.
- tryptophan [cytosol] <=> tryptophan [extracellular]. MAR05080, encoded by (SLC7A8 and SLC3A2) or SLC7A2 or SLC7A5 or SLC16A10 or SLC36A1 or SLC7A1 or SLC43A1 or SLC7A7 or SLC7A3 or SLC43A2. PMID 12930836, 16288981, 911815, 10049700, 10574970, 11389679, 11557028, 11564694, 12824232, 14574404.
- Na+ [extracellular] + tryptophan [extracellular] => Na+ [cytosol] + tryptophan [cytosol]. MAR05317, encoded by SLC6A19 or SLC6A14. Closed in the default model.
- tryptophan [cytosol] + tyrosine [extracellular] => tryptophan [extracellular] + tyrosine [cytosol]. MAR05524, encoded by SLC7A5. PMID 14770309, 14770310. Closed in the default model.
- Na+ [extracellular] + serine [cytosol] + tryptophan [extracellular] => Na+ [cytosol] + serine [extracellular] + tryptophan [cytosol]. MAR05665, encoded by SLC7A6 or SLC7A5. PMID 14770309, 14770310. Closed in the default model.
- Na+ [extracellular] + serine [extracellular] + tryptophan [cytosol] => Na+ [cytosol] + serine [cytosol] + tryptophan [extracellular]. MAR05636, encoded by SLC7A6 or SLC7A5. PMID 14770309, 14770310. Closed in the default model.
- Na+ [extracellular] + serine [cytosol] + tyrosine [extracellular] => Na+ [cytosol] + serine [extracellular] + tyrosine [cytosol]. MAR05695, encoded by SLC7A6. PMID 14770309, 14770310. Closed in the default model.
- Na+ [extracellular] + serine [extracellular] + tyrosine [cytosol] => Na+ [cytosol] + serine [cytosol] + tyrosine [extracellular]. MAR05638, encoded by SLC7A6 or SLC7A5. PMID 14770309, 14770310. Closed in the default model.
- Na+ [extracellular] + serine [cytosol] + valine [extracellular] => Na+ [cytosol] + serine [extracellular] + valine [cytosol]. MAR05770, encoded by SLC7A6. PMID 14770309, 14770310. Closed in the default model.
- H+ [extracellular] + serine [extracellular] => H+ [cytosol] + serine [cytosol]. MAR06374, encoded by SLC36A1 or SLC36A4 or SLC36A3 or SLC36A2. PMID 12748860. Closed in the default model.
- Na+ [extracellular] + serine [cytosol] + threonine [extracellular] => Na+ [cytosol] + serine [extracellular] + threonine [cytosol]. MAR05785, encoded by SLC7A6 or SLC1A5 or SLC1A4. PMID 14770309, 14770310.
- Na+ [extracellular] + serine [extracellular] => Na+ [cytosol] + serine [cytosol]. MAR06375, encoded by SLC6A15 or SLC38A1 or SLC38A2 or SLC38A4 or SLC6A19 or SLC6A14. PMID 12845534, 10823827, 11452978, 15632147. Closed in the default model.
- cystine [extracellular] + serine [cytosol] => cystine [cytosol] + serine [extracellular]. MAR08687, encoded by SLC7A9 and SLC7A6 and SLC3A1. Closed in the default model.
- H+ [cytosol] + Na+ [extracellular] + serine [extracellular] => H+ [extracellular] + Na+ [cytosol] + serine [cytosol]. MAR06381, encoded by SLC38A5 or SLC38A1 or SLC38A2 or SLC38A4 or SLC6A14. PMID 12845534. Closed in the default model.
- serine [cytosol] => serine [mitochondria]. MAR05114, encoded by SFXN1 or SFXN3. PMID 30442778.
- serine [cytosol] => serine [peroxisome]. MAR04468, no gene assigned. Closed in the default model.
- H+ [cytosol] + 2 Na+ [extracellular] + serine [extracellular] => H+ [extracellular] + 2 Na+ [cytosol] + serine [cytosol]. MAR08735, encoded by SLC38A5. Closed in the default model.
- chloride [extracellular] + 2 Na+ [extracellular] + serine [extracellular] => chloride [cytosol] + 2 Na+ [cytosol] + serine [cytosol]. MAR09600, encoded by SLC6A9 or SLC6A14. Closed in the default model.
- chloride [extracellular] + Na+ [extracellular] + serine [extracellular] => chloride [cytosol] + Na+ [cytosol] + serine [cytosol]. Serine Transport by B0At3, encoded by CLTRN and SLC6A18. Closed in the default model.
- Na+ [extracellular] + threonine [cytosol] + valine [extracellular] => Na+ [cytosol] + threonine [extracellular] + valine [cytosol]. MAR05779, encoded by SLC7A6. PMID 14770309, 14770310. Closed in the default model.
- Na+ [extracellular] + threonine [extracellular] + tryptophan [cytosol] => Na+ [cytosol] + threonine [cytosol] + tryptophan [extracellular]. MAR05787, encoded by SLC7A6. PMID 14770309, 14770310. Closed in the default model.
- lysine [extracellular] + threonine [cytosol] => lysine [cytosol] + threonine [extracellular]. MAR05920, encoded by SLC7A9 and SLC7A6 and SLC3A1. PMID 14770309, 14770310. Closed in the default model.
- Na+ [extracellular] + threonine [extracellular] + tyrosine [cytosol] => Na+ [cytosol] + threonine [cytosol] + tyrosine [extracellular]. MAR05789, encoded by SLC7A6. PMID 14770309, 14770310. Closed in the default model.
- ornithine [extracellular] + threonine [cytosol] => ornithine [cytosol] + threonine [extracellular]. MAR05952, encoded by SLC7A9 and SLC7A6 and SLC3A1. PMID 14770309, 14770310. Closed in the default model.
- leucine [cytosol] + Na+ [extracellular] + threonine [extracellular] => leucine [extracellular] + Na+ [cytosol] + threonine [cytosol]. MAR05791, encoded by SLC7A6. PMID 14770309, 14770310. Closed in the default model.
- histidine [extracellular] + threonine [cytosol] => histidine [cytosol] + threonine [extracellular]. MAR05968, encoded by SLC7A9 and SLC7A6 and SLC3A1. PMID 14770309, 14770310. Closed in the default model.
- Na+ [extracellular] + proline [cytosol] + threonine [extracellular] => Na+ [cytosol] + proline [extracellular] + threonine [cytosol]. MAR05792, encoded by SLC7A6. PMID 14770309, 14770310. Closed in the default model.
- H+ [extracellular] + proline [extracellular] => H+ [cytosol] + proline [cytosol]. MAR06373, encoded by SLC36A1 or SLC36A4 or SLC36A3 or SLC36A2. PMID 12748860. Closed in the default model.
- Na+ [extracellular] + proline [cytosol] + tyrosine [extracellular] => Na+ [cytosol] + proline [extracellular] + tyrosine [cytosol]. MAR05701, encoded by SLC7A6. PMID 14770309, 14770310. Closed in the default model.
- 2 Na+ [extracellular] + proline [extracellular] => 2 Na+ [cytosol] + proline [cytosol]. MAR08938, encoded by SLC6A7. Closed in the default model.
- Na+ [extracellular] + proline [cytosol] + valine [extracellular] => Na+ [cytosol] + proline [extracellular] + valine [cytosol]. MAR05777, encoded by SLC7A6. PMID 14770309, 14770310. Closed in the default model.
- chloride [extracellular] + Na+ [extracellular] + proline [extracellular] => chloride [cytosol] + Na+ [cytosol] + proline [cytosol]. MAR09617, encoded by SLC6A7. Closed in the default model.
- lysine [extracellular] + proline [cytosol] => lysine [cytosol] + proline [extracellular]. MAR05917, encoded by SLC7A9 and SLC7A6 and SLC3A1. PMID 14770309, 14770310. Closed in the default model.
- chloride [extracellular] + 2 Na+ [extracellular] + proline [extracellular] => chloride [cytosol] + 2 Na+ [cytosol] + proline [cytosol]. Transport of L-Proline by the Apical Imino Amino Acid Transporters, encoded by CLTRN and SLC6A20. PMID 19657969, 15632147, 18195088, 18400692. Closed in the default model.
- ornithine [extracellular] + proline [cytosol] => ornithine [cytosol] + proline [extracellular]. MAR05949, encoded by SLC7A9 and SLC7A6 and SLC3A1. PMID 14770309, 14770310.
- glutamate [mitochondria] + proline [cytosol] => glutamate [cytosol] + proline [mitochondria]. MAR04963, no gene assigned. PMID 11004451, 8898903. Closed in the default model.
- cystine [extracellular] + glutamate [cytosol] => cystine [cytosol] + glutamate [extracellular]. MAR04931, encoded by SLC7A11 and SLC3A2. PMID 14770309, 14770310.
- glutamate [extracellular] + H+ [extracellular] + K+ [cytosol] + 3 Na+ [extracellular] => glutamate [cytosol] + H+ [cytosol] + K+ [extracellular] + 3 Na+ [cytosol]. MAR04932, encoded by SLC1A3 or SLC1A6 or SLC1A1 or SLC1A2 or SLC1A7. PMID 14530974. Closed in the default model.
- ATP [cytosol] + glutamate [cytosol] + H2O [cytosol] => ADP [cytosol] + glutamate [extracellular] + H+ [cytosol] + Pi [cytosol]. MAR05332, encoded by SLC17A6 or SLC17A7 or SLC17A8. Closed in the default model.
- glutamate [extracellular] + Na+ [extracellular] => glutamate [cytosol] + Na+ [cytosol]. MAR05330, encoded by SLC1A3 or SLC1A6 or SLC1A1 or SLC1A2 or SLC1A7 or SLC6A19 or SLC25A20. PMID 10823827. Closed in the default model.
- aspartate [mitochondria] + glutamate [cytosol] + H+ [inner mitochondria] => aspartate [cytosol] + glutamate [mitochondria] + H+ [mitochondria]. MAR03825, encoded by SLC25A13 or SLC25A12. PMID 14598172, 18406340. Closed in the default model.
- aspartate [cytosol] => aspartate [extracellular]. MAR09737, no gene assigned. Closed in the default model.
- aspartate [extracellular] + Na+ [extracellular] => aspartate [cytosol] + Na+ [cytosol]. MAR05328, encoded by SLC1A3 or SLC1A6 or SLC1A1 or SLC1A2 or SLC25A20. PMID 10823827. Closed in the default model.
- 3-sulfinoalanine [cytosol] + aspartate [mitochondria] <=> 3-sulfinoalanine [mitochondria] + aspartate [cytosol]. MAR03863, encoded by SLC25A13 or SLC25A12.
- 3-sulfinoalanine [mitochondria] + glutamate [cytosol] + H+ [inner mitochondria] => 3-sulfinoalanine [cytosol] + glutamate [mitochondria] + H+ [mitochondria]. MAR03864, encoded by SLC25A13 or SLC25A12. Closed in the default model.
- aspartate [extracellular] + H+ [extracellular] + K+ [cytosol] + 3 Na+ [extracellular] => aspartate [cytosol] + H+ [cytosol] + K+ [extracellular] + 3 Na+ [cytosol]. MAR05447, encoded by SLC1A3 or SLC1A6 or SLC1A1 or SLC1A2 or SLC1A7. PMID 14530974. Closed in the default model.
- aspartate [extracellular] + Na+ [extracellular] + proline [cytosol] => aspartate [cytosol] + Na+ [cytosol] + proline [extracellular]. Aspartate Intake by System Asct-1 Transporter, encoded by SLC1A4. PMID 14502423, 11824937.
- glutamate [cytosol] + H+ [cytosol] => glutamate [mitochondria] + H+ [mitochondria]. MAR05122, encoded by SLC25A22 or SLC25A18. PMID 14598172, 8132483. Closed in the default model.
- glutamate [cytosol] => glutamate [endoplasmic reticulum]. MAR08888, no gene assigned. Closed in the default model.
- glutamate [cytosol] + orotate [extracellular] <=> glutamate [extracellular] + orotate [cytosol]. Orotate-Glutamate Antiport (EC 3.1.1.31), encoded by SLC22A7.
- glutamate [extracellular] + Na+ [extracellular] + proline [cytosol] => glutamate [cytosol] + Na+ [cytosol] + proline [extracellular]. Glutamate Intake by System Asct-1 Transporter, encoded by SLC1A4. PMID 14502423, 11824937.
- chloride [extracellular] + glutamate [extracellular] + Na+ [extracellular] => chloride [cytosol] + glutamate [cytosol] + Na+ [cytosol]. Glutamate Transport by B0At3, encoded by CLTRN and SLC6A18. Closed in the default model.
- orotate [cytosol] => orotate [extracellular]. MAR04875, no gene assigned. PMID 7419607. Closed in the default model.
- H+ [extracellular] + orotate [extracellular] => H+ [cytosol] + orotate [cytosol]. Orotate Transporter, no gene assigned. PMID 21749716. Closed in the default model.
- proline [mitochondria] + H+ [inner mitochondria] => H+ [mitochondria] + proline [cytosol]. MAR05126, no gene assigned. Closed in the default model.
- proline [cytosol] + H+ [inner mitochondria] => H+ [mitochondria] + proline [mitochondria]. MAR05125, no gene assigned. PMID 11004451. Closed in the default model.
- H+ [lysosome] + proline [lysosome] <=> H+ [cytosol] + proline [cytosol]. Transport of L-Proline   via Proton Symport, Reversible, Lysosomal (EC 1.14.11.2), encoded by SLC36A1. PMID 11390972, 11959859.
- proline [cytosol] => proline [mitochondria]. Transport of L-Proline, Mitochondrial (EC 1.5.99.8), no gene assigned. Closed in the default model.
- H2O + L-Prolinylglycine <=> glycine + proline in the cytosol. Hydrolysis of Glycylproline, encoded by PEPD. PMID 15552267.
- ATP [cytosol] + 3 glycine [cytosol] + H2O [cytosol] => ADP [cytosol] + 3 glycine [extracellular] + H+ [cytosol] + Pi [cytosol]. MAR07737, encoded by SLC32A1.
- glycine [cytosol] <=> glycine [mitochondria]. MAR05124, encoded by SLC25A38. PMID 27476175.
- glycine [cytosol] <=> glycine [peroxisome]. MAR03848, no gene assigned.
- glycine [lysosome] + H+ [lysosome] <=> glycine [cytosol] + H+ [cytosol]. Transport of Glycine   via Proton Symport, Reversible, Lysosomal (EC 2.7.1.31), encoded by SLC36A1. PMID 11390972, 11959859.
- ATP [cytosol] + glycine [cytosol] + H2O [cytosol] => ADP [cytosol] + glycine [extracellular] + H+ [cytosol] + Pi [cytosol]. Secretion of Glycine  via Secretory Vesicle (ATP Driven), encoded by SLC32A1. PMID 12750892, 15383652. Closed in the default model.
- H2O + Glycylsarcosine <=> glycine + sarcosine in the cytosol. Hydrolysis of Glycylsarcosine for Uptake, encoded by TPP1. PMID 6746633, 4778946, 7171621, 3293467.
- H2O + Glycylproline <=> glycine + proline in the cytosol. Hydrolysis of Prolylglycine, encoded by PEPD. PMID 14580160, 2317925, 18340504.
- sarcosine [cytosol] <=> sarcosine [extracellular]. MAR04982, no gene assigned. PMID 11004451, 4684694, 5096515, 7388024.
- sarcosine [cytosol] => sarcosine [mitochondria]. MAR08731, no gene assigned. Closed in the default model.
- sarcosine [cytosol] => sarcosine [peroxisome]. MAR03850, no gene assigned. Closed in the default model.
- Na+ [extracellular] + tryptophan [extracellular] + valine [cytosol] => Na+ [cytosol] + tryptophan [cytosol] + valine [extracellular]. MAR05673, encoded by SLC7A6 or SLC7A5. PMID 14770309, 14770310. Closed in the default model.
- tryptophan [cytosol] + valine [extracellular] => tryptophan [extracellular] + valine [cytosol]. MAR05529, encoded by SLC7A5 or ABCA1. PMID 14770309, 14770310. Closed in the default model.
- Na+ [extracellular] + tryptophan [extracellular] + tyrosine [cytosol] => Na+ [cytosol] + tryptophan [cytosol] + tyrosine [extracellular]. MAR05668, encoded by SLC7A6 or SLC7A5. PMID 14770309, 14770310. Closed in the default model.
- Na+ [extracellular] + tryptophan [cytosol] + tyrosine [extracellular] => Na+ [cytosol] + tryptophan [extracellular] + tyrosine [cytosol]. MAR05697, encoded by SLC7A6. PMID 14770309, 14770310. Closed in the default model.
- chloride [extracellular] + 2 Na+ [extracellular] + tryptophan [extracellular] => chloride [cytosol] + 2 Na+ [cytosol] + tryptophan [cytosol]. Transport of L-Tryptophan by Atb0 Transporter, encoded by SLC6A14. PMID 18195088. Closed in the default model.
- Na+ [extracellular] + tryptophan [cytosol] + valine [extracellular] => Na+ [cytosol] + tryptophan [extracellular] + valine [cytosol]. MAR05772, encoded by SLC7A6. PMID 14770309, 14770310. Closed in the default model.
- tryptophan [cytosol] + 3-hydroxy-L-kynurenine [extracellular] <=> 3-hydroxy-L-kynurenine [cytosol] + tryptophan [extracellular]. Transport of 3-Hydroxy-L-Kynurenine, encoded by SLC7A5.
- chloride [extracellular] + Na+ [extracellular] + tryptophan [extracellular] => chloride [cytosol] + Na+ [cytosol] + tryptophan [cytosol]. Tyrptophan Transport by B0At3, encoded by CLTRN and SLC6A18. Closed in the default model.
- Na+ [extracellular] + tyrosine [extracellular] + valine [cytosol] => Na+ [cytosol] + tyrosine [cytosol] + valine [extracellular]. MAR05703, encoded by SLC7A6. PMID 14770309, 14770310. Closed in the default model.
- tyrosine [cytosol] => tyrosine [extracellular]. MAR05074, encoded by (SLC7A8 and SLC3A2) or SLC7A2 or SLC7A5 or SLC16A10 or SLC36A1 or SLC7A1 or SLC43A1 or SLC7A7 or SLC7A3 or SLC43A2. PMID 12930836, 16288981, 911815, 10049700, 10574970, 11389679, 11557028, 11564694, 12824232, 14574404. Closed in the default model.
- Na+ [extracellular] + tyrosine [extracellular] => Na+ [cytosol] + tyrosine [cytosol]. MAR05318, encoded by SLC6A19 or SLC6A14. Closed in the default model.
- tyrosine [cytosol] + valine [extracellular] => tyrosine [extracellular] + valine [cytosol]. MAR05546, encoded by SLC7A5. PMID 14770309, 14770310. Closed in the default model.
- chloride [extracellular] + 2 Na+ [extracellular] + tyrosine [extracellular] => chloride [cytosol] + 2 Na+ [cytosol] + tyrosine [cytosol]. Transport of L-Tyrosine by Atb0 Transporter, encoded by SLC6A14. PMID 18195088. Closed in the default model.
- Na+ [extracellular] + tyrosine [cytosol] + valine [extracellular] => Na+ [cytosol] + tyrosine [extracellular] + valine [cytosol]. MAR05774, encoded by SLC7A6. PMID 14770309, 14770310. Closed in the default model.
- chloride [extracellular] + Na+ [extracellular] + tyrosine [extracellular] => chloride [cytosol] + Na+ [cytosol] + tyrosine [cytosol]. Tyrosine Transport by B0At3, encoded by CLTRN and SLC6A18. Closed in the default model.
- ornithine [extracellular] + tyrosine [cytosol] => ornithine [cytosol] + tyrosine [extracellular]. MAR05946, encoded by SLC7A9 and SLC7A6 and SLC3A1. PMID 14770309, 14770310. Closed in the default model.
- tyrosine [cytosol] + H+ [inner mitochondria] => H+ [mitochondria] + tyrosine [mitochondria]. MAR05099, no gene assigned. PMID 12930836, 16288981, 911815, 10049700, 10574970, 11389679, 11557028, 11564694, 12824232, 14574404. Closed in the default model.
- tyrosine [cytosol] => tyrosine [mitochondria]. Vesicular Transport, no gene assigned. PMID 10049700, 10574970, 11389679, 11557028, 11564694, 12824232, 12930836, 14574404, 16288981, 911815. Closed in the default model.
- Na+ [extracellular] + threonine [extracellular] + valine [cytosol] => Na+ [cytosol] + threonine [cytosol] + valine [extracellular]. MAR05794, encoded by SLC7A6. PMID 14770309, 14770310. Closed in the default model.
- threonine [cytosol] => threonine [mitochondria]. MAR05117, no gene assigned. PMID 911815, 12930836, 16288981. Closed in the default model.
- chloride [extracellular] + 2 Na+ [extracellular] + valine [extracellular] => chloride [cytosol] + 2 Na+ [cytosol] + valine [cytosol]. MAR09598, encoded by SLC6A9 or SLC6A14. Closed in the default model.
- lysine [extracellular] + valine [cytosol] => lysine [cytosol] + valine [extracellular]. MAR05919, encoded by SLC7A9 and SLC7A6 and SLC3A1. PMID 14770309, 14770310. Closed in the default model.
- chloride [extracellular] + Na+ [extracellular] + valine [extracellular] => chloride [cytosol] + Na+ [cytosol] + valine [cytosol]. Valine Transport by B0At3, encoded by CLTRN and SLC6A18. Closed in the default model.
- ornithine [extracellular] + valine [cytosol] => ornithine [cytosol] + valine [extracellular]. MAR05951, encoded by SLC7A9 and SLC7A6 and SLC3A1. PMID 14770309, 14770310. Closed in the default model.
- histidine [extracellular] + valine [cytosol] => histidine [cytosol] + valine [extracellular]. MAR05967, encoded by SLC7A9 and SLC7A6 and SLC3A1. PMID 14770309, 14770310.
- valine [cytosol] + H+ [inner mitochondria] => H+ [mitochondria] + valine [mitochondria]. MAR05118, no gene assigned. Closed in the default model.
- valine [cytosol] => valine [mitochondria]. Valine Reversible Mitochondrial Transport, no gene assigned. PMID 11004451. Closed in the default model.
- homoserine [cytosol] + Na+ [extracellular] + threonine [extracellular] => homoserine [extracellular] + Na+ [cytosol] + threonine [cytosol]. MAR05795, encoded by SLC7A6. PMID 14770309, 14770310. Closed in the default model.
- chloride [extracellular] + 2 Na+ [extracellular] + threonine [extracellular] => chloride [cytosol] + 2 Na+ [cytosol] + threonine [cytosol]. Transport of L-Threonine by Atb0 Transporter, encoded by SLC6A14. PMID 18195088. Closed in the default model.
- ornithine [extracellular] + phenylalanine [cytosol] => ornithine [cytosol] + phenylalanine [extracellular]. MAR05945, encoded by SLC7A9 and SLC7A6 and SLC3A1. PMID 14770309, 14770310. Closed in the default model.
- cysteine [cytosol] + ornithine [extracellular] => cysteine [extracellular] + ornithine [cytosol]. MAR05947, encoded by SLC7A9 and SLC7A6 and SLC3A1. PMID 14770309, 14770310. Closed in the default model.
- leucine [cytosol] + ornithine [extracellular] => leucine [extracellular] + ornithine [cytosol]. MAR05948, encoded by SLC7A9 and SLC7A6 and SLC3A1. PMID 14770309, 14770310. Closed in the default model.
- asparagine [cytosol] + ornithine [extracellular] => asparagine [extracellular] + ornithine [cytosol]. MAR05950, encoded by SLC7A9 and SLC7A6 and SLC3A1. PMID 14770309, 14770310. Closed in the default model.
- homoserine [cytosol] + ornithine [extracellular] => homoserine [extracellular] + ornithine [cytosol]. MAR05953, encoded by SLC7A9 and SLC7A6 and SLC3A1. PMID 14770309, 14770310. Closed in the default model.
- isoleucine [cytosol] + ornithine [extracellular] => isoleucine [extracellular] + ornithine [cytosol]. MAR05954, encoded by SLC7A9 and SLC7A6 and SLC3A1. PMID 14770309, 14770310. Closed in the default model.
- phenylalanine [cytosol] + H+ [inner mitochondria] => H+ [mitochondria] + phenylalanine [mitochondria]. MAR05115, no gene assigned.
- phenylalanine [mitochondria] + H+ [inner mitochondria] => H+ [mitochondria] + phenylalanine [cytosol]. MAR05116, no gene assigned. Closed in the default model.
- phenylalanine [cytosol] + kynurenine [extracellular] => kynurenine [cytosol] + phenylalanine [extracellular]. Transport of L-Kynurenine, encoded by SLC7A8. Closed in the default model.
- phenylalanine [cytosol] + 3-Methylhistidine [extracellular] => phenylalanine [extracellular] + 3-Methylhistidine [cytosol]. Transport of Methyl-Histidine by System L Transport (Lat2) (EC 3.1.1.4), no gene assigned. PMID 2506342. Closed in the default model.
- Na+ [cytosol] + 3-Methylhistidine [cytosol] <=> Na+ [extracellular] + 3-Methylhistidine [extracellular]. Transport of Methyl-Histidine by System N Transport (EC 3.1.1.4), no gene assigned. PMID 2506342.
- leucine [cytosol] + 3-Methylhistidine [extracellular] => leucine [extracellular] + 3-Methylhistidine [cytosol]. Transport of Methyl-Histidine by System L Transport (Lat1) (EC 3.1.1.4), no gene assigned. PMID 2506342. Closed in the default model.
- methionine [cytosol] => methionine [mitochondria]. MAR05112, no gene assigned. PMID 911815, 12930836, 16288981. Closed in the default model.
- leucine [cytosol] + lysine [extracellular] => leucine [extracellular] + lysine [cytosol]. MAR05916, encoded by SLC7A9 and SLC7A6 and SLC3A1. PMID 14770309, 14770310. Closed in the default model.
- leucine [cytosol] + H+ [inner mitochondria] => H+ [mitochondria] + leucine [mitochondria]. MAR05109, no gene assigned. Closed in the default model.
- leucine [cytosol] => leucine [mitochondria]. Transport of L-Leucine, Mitochondrial (EC 1.1.1.28), no gene assigned. PMID 11004451. Closed in the default model.
- L-dopa [extracellular] + leucine [cytosol] => L-dopa [cytosol] + leucine [extracellular]. Transport of 3, 4-Dihydroxy-L-Phenylalanine by Lat1 in Association with 4F2Hc, Across the Apical Surface of the Membranes, encoded by SLC7A5 and SLC3A2. PMID 19035290, 12634921, 11901210.
- L-dopa [cytosol] => L-dopa [extracellular]. MAR08081, encoded by SLC16A10. Closed in the default model.
- cystine [extracellular] + leucine [cytosol] => cystine [cytosol] + leucine [extracellular]. Transport of L-Cystine in Exchange of L-Leucine by B0, +At Transporter, encoded by SLC7A9 and SLC3A1. PMID 10958334, 19184091, 18195088, 11546643. Closed in the default model.
- H2O + Leucylleucine <=> 2 leucine in the cytosol. Hydrolysis of Leucylleucine, encoded by LAP3. PMID 1908238, 1931152.
- asparagine [cytosol] + lysine [extracellular] => asparagine [extracellular] + lysine [cytosol]. MAR05918, encoded by SLC7A9 and SLC7A6 and SLC3A1. PMID 14770309, 14770310. Closed in the default model.
- homoserine [cytosol] + lysine [extracellular] => homoserine [extracellular] + lysine [cytosol]. MAR05921, encoded by SLC7A9 and SLC7A6 and SLC3A1. PMID 14770309, 14770310. Closed in the default model.
- lysine [extracellular] + Na+ [extracellular] => lysine [cytosol] + Na+ [cytosol]. MAR08917, encoded by SLC22A5 or SLC6A14. Closed in the default model.
- chloride [extracellular] + lysine [extracellular] + 2 Na+ [extracellular] => chloride [cytosol] + lysine [cytosol] + 2 Na+ [cytosol]. MAR09596, encoded by SLC6A9 or SLC6A14. Closed in the default model.
- histidine [extracellular] + isoleucine [cytosol] => histidine [cytosol] + isoleucine [extracellular]. MAR05970, encoded by SLC7A9 and SLC7A6 and SLC3A1. PMID 14770309, 14770310.
- isoleucine [cytosol] + H+ [inner mitochondria] => H+ [mitochondria] + isoleucine [mitochondria]. MAR05107, no gene assigned. Closed in the default model.
- isoleucine [cytosol] => isoleucine [mitochondria]. Transport of Isoleucine, Mitochondrial (EC 1.1.1.42), no gene assigned. PMID 11004451. Closed in the default model.
- histidine [extracellular] + homoserine [cytosol] => histidine [cytosol] + homoserine [extracellular]. MAR05969, encoded by SLC7A9 and SLC7A6 and SLC3A1. PMID 14770309, 14770310. Closed in the default model.
- H+ [cytosol] + histidine [extracellular] + Na+ [extracellular] => H+ [extracellular] + histidine [cytosol] + Na+ [cytosol]. MAR06384, encoded by SLC38A5 or SLC38A2 or SLC6A14. PMID 12845534. Closed in the default model.
- chloride [extracellular] + histidine [extracellular] + 2 Na+ [extracellular] => chloride [cytosol] + histidine [cytosol] + 2 Na+ [cytosol]. MAR09593, encoded by SLC6A9 or SLC6A14. Closed in the default model.
- cysteine [cytosol] => cysteine [mitochondria]. MAR05121, no gene assigned. PMID 911815, 12930836, 16288981.
- glutamine [cytosol] + H+ [inner mitochondria] => glutamine [mitochondria] + H+ [mitochondria]. MAR05101, no gene assigned. PMID 11004451, 2015813. Closed in the default model.
- glutamine [mitochondria] + H+ [inner mitochondria] => glutamine [cytosol] + H+ [mitochondria]. MAR05102, no gene assigned. Closed in the default model.
- glutamine [cytosol] => glutamine [mitochondria]. L-Glutamine Transport via Electroneutral Transporter, no gene assigned.
- asparagine [cytosol] => asparagine [mitochondria]. MAR05096, no gene assigned. PMID 11452978. Closed in the default model.
- putrescine [extracellular] <=> putrescine [cytosol]. Diffusion of Putriscine into the Endothelial Cells, no gene assigned. PMID 9505881, 11564949.
- putrescine [cytosol] => putrescine [mitochondria]. MAR04959, no gene assigned. PMID 1526979. Closed in the default model.
- alanine [cytosol] => alanine [mitochondria]. MAR05113, encoded by SFXN1. PMID 30442778.
- alanine [cytosol] <=> alanine [peroxisome]. MAR04790, no gene assigned.
- alanine [lysosome] + H+ [lysosome] <=> alanine [cytosol] + H+ [cytosol]. L-Alanine Reversible Transport via Proton Symport, Lysosomal, encoded by SLC36A1. PMID 11390972, 11959859.
- alanine [cytosol] + cystine [extracellular] => alanine [extracellular] + cystine [cytosol]. Transport of L-Cystine in Exchange of L-Alanine by B0, +At Transporter, encoded by SLC7A9 and SLC3A1. PMID 10958334, 19184091, 18195088, 11546643. Closed in the default model.
- chloride [extracellular] + 2 Na+ [extracellular] + trans-4-hydroxy-L-proline [extracellular] => chloride [cytosol] + 2 Na+ [cytosol] + trans-4-hydroxy-L-proline [cytosol]. Transport of L-Oh-Proline by the Apical Imino Amino Acid Transporters in Kidney And Intestine, encoded by CLTRN and SLC6A20. PMID 19657969, 15632147, 18195088, 18400692, 19184091.
- trans-4-hydroxy-L-proline [extracellular] <=> trans-4-hydroxy-L-proline [mitochondria]. Transport of Trans-4-Hydroxy-L-Proline, no gene assigned.
- beta-alanine [extracellular] + chloride [extracellular] + 2 Na+ [extracellular] => beta-alanine [cytosol] + chloride [cytosol] + 2 Na+ [cytosol]. MAR09601, encoded by SLC6A6 or SLC6A9 or SLC6A14. Closed in the default model.
- ATP [cytosol] + 3 beta-alanine [cytosol] + H2O [cytosol] => ADP [cytosol] + 3 beta-alanine [extracellular] + H+ [cytosol] + Pi [cytosol]. MAR07736, encoded by SLC32A1.
- beta-alanine [extracellular] => beta-alanine [cytosol]. MAR04952, no gene assigned. PMID 10721894, 11787643, 12269802, 12504794, 16955229, 17401668, 18599538, 3132542, 487087, 551321, 6418146, 7731061, 8010975, 8382624, 8654117, 8899554, 911815, 917262. Closed in the default model.
- beta-alanine [cytosol] <=> beta-alanine [mitochondria]. MAR04953, no gene assigned. PMID 10721894, 11787643, 12269802, 12504794, 16955229, 17401668, 18599538, 3132542, 487087, 551321, 6418146, 7731061, 8010975, 8382624, 8654117, 8899554, 911815, 917262.
- ATP [cytosol] + beta-alanine [cytosol] + H2O [cytosol] => ADP [cytosol] + beta-alanine [extracellular] + H+ [cytosol] + Pi [cytosol]. B-Alanine Secretion via Secretory Vesicle (ATP Driven) (EC 2.3.1.65), encoded by SLC32A1. PMID 12750892, 15383652. Closed in the default model.
- beta-alanine [extracellular] + 2 chloride [extracellular] + 3 Na+ [extracellular] => beta-alanine [cytosol] + 2 chloride [cytosol] + 3 Na+ [cytosol]. MAR09602, encoded by SLC6A12. Closed in the default model.
- beta-alanine [extracellular] + H+ [extracellular] => beta-alanine [cytosol] + H+ [cytosol]. Transport of Beta Alanine by Pat1 in Renal And Intestinal Cells, encoded by SLC36A1. PMID 17123464, 18400692, 11390972, 15345686, 18195088. Closed in the default model.
- betaine [extracellular] + 2 chloride [extracellular] + 3 Na+ [extracellular] => betaine [cytosol] + 2 chloride [cytosol] + 3 Na+ [cytosol]. MAR09603, encoded by SLC6A12. Closed in the default model.
- 4-aminobutyrate [extracellular] + 2 chloride [extracellular] + 3 Na+ [extracellular] => 4-aminobutyrate [cytosol] + 2 chloride [cytosol] + 3 Na+ [cytosol]. MAR09604, encoded by SLC6A12. Closed in the default model.
- 3 4-aminobutyrate [cytosol] + ATP [cytosol] + H2O [cytosol] => 3 4-aminobutyrate [extracellular] + ADP [cytosol] + H+ [cytosol] + Pi [cytosol]. MAR07738, encoded by SLC32A1.
- 4-aminobutyrate [extracellular] + 2 Na+ [extracellular] => 4-aminobutyrate [cytosol] + 2 Na+ [cytosol]. MAR04691, encoded by SLC6A13 or SLC6A12 or SLC6A11 or SLC6A1. Closed in the default model.
- 4-aminobutyrate [cytosol] => 4-aminobutyrate [mitochondria]. MAR04692, no gene assigned. Closed in the default model.
- 4-aminobutyrate [cytosol] + ATP [cytosol] + H2O [cytosol] => 4-aminobutyrate [extracellular] + ADP [cytosol] + H+ [cytosol] + Pi [cytosol]. GABA Secretion via Secretory Vesicle (ATP Driven), encoded by SLC32A1. PMID 12750892, 15383652. Closed in the default model.
- 4-aminobutyrate [extracellular] + H+ [extracellular] => 4-aminobutyrate [cytosol] + H+ [cytosol]. MAR08354, encoded by SLC36A1. Closed in the default model.
- 4-aminobutyrate [extracellular] + chloride [extracellular] + 2 Na+ [extracellular] => 4-aminobutyrate [cytosol] + chloride [cytosol] + 2 Na+ [cytosol]. MAR09613, encoded by SLC6A13 or SLC6A11 or SLC6A1. Closed in the default model.
- 4-aminobutyrate [extracellular] + chloride [extracellular] + Na+ [extracellular] => 4-aminobutyrate [cytosol] + chloride [cytosol] + Na+ [cytosol]. GABA Transport by Bgt, encoded by SLC6A12. Closed in the default model.
- chloride [extracellular] + choline [extracellular] + Na+ [extracellular] => chloride [cytosol] + choline [cytosol] + Na+ [cytosol]. MAR09620, encoded by SLC5A7. Closed in the default model.
- choline [cytosol] <=> choline [extracellular]. MAR04954, encoded by SLC44A1 or SLC22A2 or SLC44A2 or SLC44A5 or SLC44A3 or SLC22A1 or SLC22A5 or SLC44A4. PMID 16636297, 18632827, 8707261.
- choline [extracellular] + Na+ [extracellular] => choline [cytosol] + Na+ [cytosol]. MAR07734, encoded by SLC5A7. Closed in the default model.
- choline [cytosol] => choline [mitochondria]. MAR08657, no gene assigned. Closed in the default model.
- choline [cytosol] => choline [nucleus]. MAR08361, no gene assigned. Closed in the default model.
- choline [cytosol] => choline [Golgi apparatus]. MAR08524, no gene assigned. Closed in the default model.
- choline [cytosol] => choline [endoplasmic reticulum]. MAR08526, no gene assigned. Closed in the default model.
- 2 chloride [extracellular] + H2O [cytosol] => 2 chloride [cytosol] + H2O [extracellular]. Chloride Transport via Hydroxide Antiport (2:1) (EC 2.7.3.2), encoded by SLC26A6. PMID 12759755. Closed in the default model.
- chloride [extracellular] + Na+ [extracellular] + taurine [extracellular] => chloride [cytosol] + Na+ [cytosol] + taurine [cytosol]. Neurotransmitter:Sodium Symporter (Nss) Tcdb:2.A.22.3.3 (EC 2.3.1.86), encoded by SLC6A6. PMID 12719981.
- taurine [cytosol] <=> taurine [peroxisome]. MAR04986, encoded by SLC6A6.
- Na+ [cytosol] + taurine [cytosol] <=> Na+ [peroxisome] + taurine [peroxisome]. MAR05452, encoded by SLC6A6.